One subsystem of AGORA2 Escherichia coli HM65, a genome-scale metabolic model of Escherichia coli HM65, version 2.01: 3 reactions and 8 genes.

reaction | equation | compartment | EC | gene rule | PMID
Superoxide Dismutase | 2 H+ + 2 superoxide => Hydrogen peroxide + O2 | cytosol | 1.15.1.1 | HM65_RS14515 or (HM65_RS00810 or WP_000007283.1) or HM65_RS00760 or WP_001298528.1 | -
hydrogen peroxide reductase (thioredoxin) | Hydrogen peroxide + Reduced thioredoxin => 2 H2O + Oxidized thioredoxin | cytosol | 1.11.1.7 | HM65_RS18695 | -
Hydrogen-Peroxide:Hydrogen-Peroxide Oxidoreductase Ec:1.11.1.6 | 2 Hydrogen peroxide => 2 H2O + O2 | cytosol | 1.11.1.6 | (HM65_RS01200 or HM65_RS14320) or (HM65_RS14320 or HM65_RS01200) | -

Subsystem: ROS detoxification